AGORA 1.03 Prevotella buccae ATCC 33574: Plant polysaccharide degradation
Organism: Prevotella buccae ATCC 33574
7 reactions and 5 genes.

1. arabinotriose arabinosidase (ARABASE3e)
   Arabinotriose + 2 Water -> 3 L-arabinose  (extracellular space)
   Genes: (g.3531.peg.2345 or g.3531.peg.726) or g.3531.peg.1427

2. Alpha-galactosidase (EC 3.2.1.22) (MANA4)
   Water + mannotriose (beta-1,4) <-> D-Galactose + Melibiose  (cytosol)
   Genes: g.3531.peg.2449

3. a-galactosidase (stachyose) (STYSGH)
   Water + Stachyose <-> D-Galactose + Raffinose  (cytosol)
   Genes: g.3531.peg.2449

4. Raffinose galactohydrolase (RAFGH), EC 3.2.1, 3.2.1.22
   Water + Raffinose -> D-Galactose + Sucrose  (cytosol)
   Genes: g.3531.peg.2449

5. sucrose hydrolyzing enzyme (SUCR), EC 2.4.1.10, 2.4.1.4, 2.4.1.9
   Water + Sucrose -> D-Fructose + D-glucose  (cytosol)

6. raffinose hydrolyzing enzyme (RAFH), EC 3.2.1.26
   Water + Raffinose -> D-Fructose + Melibiose  (cytosol)
   Genes: g.3531.peg.2186

7. a-galactosidase (melibiose) (GALS3), EC 3.2.1.22
   Water + Melibiose -> D-Galactose + D-glucose  (cytosol)
   Genes: g.3531.peg.2449